# Cardiolipin Biosynthesis CL(18:4(6Z,9Z,12Z,15Z)/16:0/20:5(5Z,8Z,11Z,14Z,17Z)/22:6(4Z,7Z,10Z,13Z,16Z,19Z)) (SMP0659731)

Organism: Rattus norvegicus
Category: Metabolite Pathway / Metabolic

## Description
Cardiolipin (CL) is an important component of the inner mitochondrial membrane where it constitutes about 20% of the total lipid composition. It is essential for the optimal function of numerous enzymes that are involved in mitochondrial energy metabolism (Wikipedia). Cardiolipin biosynthesis occurs mainly in the mitochondria, but there also exists an alternative synthesis route for CDP-diacylglycerol that takes place in the endoplasmic reticulum. This second route may supplement this pathway. All membrane-localized enzymes are coloured dark green in the image. First, dihydroxyacetone phosphate (or glycerone phosphate) from glycolysis is used by the cytosolic enzyme glycerol-3-phosphate dehydrogenase [NAD(+)] to synthesize sn-glycerol 3-phosphate. Second, the mitochondrial outer membrane enzyme glycerol-3-phosphate acyltransferase esterifies an acyl-group to the sn-1 position of sn-glycerol 3-phosphate to form 1-acyl-sn-glycerol 3-phosphate (lysophosphatidic acid or LPA). Third, the enzyme 1-acyl-sn-glycerol-3-phosphate acyltransferase converts LPA into phosphatidic acid (PA or 1,2-diacyl-sn-glycerol 3-phosphate) by esterifying an acyl-group to the sn-2 position of the glycerol backbone. PA is then transferred to the inner mitochondrial membrane to continue cardiolipin synthesis. Fourth, magnesium-dependent phosphatidate cytidylyltransferase catalyzes the conversion of PA into CDP-diacylglycerol. Fifth, CDP-diacylglycerol--glycerol-3-phosphate 3-phosphatidyltransferase synthesizes phosphatidylglycerophosphate (PGP). Sixth, phosphatidylglycerophosphatase and protein-tyrosine phosphatase dephosphorylates PGP to form phosphatidylglycerol (PG). Last, cardiolipin synthase catalyzes the synthesis of cardiolipin by transferring a phosphatidyl group from a second CDP-diacylglycerol to PG. It requires a divalent metal cation cofactor.

## References
PMID 15057822, PMID 22673903, PMID 15489334, PMID 15632090